# Phosphonate and phosphinate metabolism - Serratia sp. HRI
KEGG pathway serh00440
Organism: Serratia sp. HRI (Prokaryotes > Bacteria > Enterobacteria > Serratia)
Projected from a reference pathway through KEGG orthologs, so not all of it need apply to this organism.
Only part of this genome's gene assignments is listed here.
Class: Metabolism > Metabolism of other amino acids

## Reactions
Phosphonoacetaldehyde => Acetaldehyde. Phosphonoacetaldehyde + H2O <=> Acetaldehyde + Orthophosphate (R00747, EC 3.11.1.1). Catalysed by phosphonoacetaldehyde hydrolase: GF111_01685.
Methylphosphonate => alpha-D-Ribose 1-methylphosphonate 5-triphosphate. ATP + Methylphosphonate <=> alpha-D-Ribose 1-methylphosphonate 5-triphosphate + Adenine (R10185, EC 2.7.8.37). Catalysed by alpha-D-ribose 1-methylphosphonate 5-triphosphate synthase subunit PhnL: phnL (GF111_10660); alpha-D-ribose 1-methylphosphonate 5-triphosphate synthase subunit PhnI: GF111_10645; alpha-D-ribose 1-methylphosphonate 5-triphosphate synthase subunit PhnH: phnH (GF111_10640); alpha-D-ribose 1-methylphosphonate 5-triphosphate synthase subunit PhnG: phnG (GF111_10635).
alpha-D-Ribose 1-methylphosphonate 5-triphosphate => alpha-D-Ribose 1-methylphosphonate 5-phosphate. alpha-D-Ribose 1-methylphosphonate 5-triphosphate + H2O <=> alpha-D-Ribose 1-methylphosphonate 5-phosphate + Diphosphate (R10186, EC 3.6.1.63). Catalysed by alpha-D-ribose 1-methylphosphonate 5-triphosphate diphosphatase: phnM (GF111_10665).
alpha-D-Ribose 1-methylphosphonate 5-phosphate => Methane + alpha-D-Ribose 1,2-cyclic phosphate 5-phosphate. alpha-D-Ribose 1-methylphosphonate 5-phosphate + S-Adenosyl-L-methionine + Reduced acceptor <=> alpha-D-Ribose 1,2-cyclic phosphate 5-phosphate + Methane + L-Methionine + 5'-Deoxyadenosine + Acceptor (R10204, EC 4.7.1.1). Catalysed by alpha-D-ribose 1-methylphosphonate 5-phosphate C-P lyase: GF111_10650.
alpha-D-Ribose 1,2-cyclic phosphate 5-phosphate => D-Ribose 1,5-bisphosphate. alpha-D-Ribose 1,2-cyclic phosphate 5-phosphate + H2O <=> D-Ribose 1,5-bisphosphate (R10205, EC 3.1.4.55). Catalysed by phosphoribosyl 1,2-cyclic phosphate phosphodiesterase: phnP (GF111_10680).
2-Aminoethylphosphonate => Phosphonoacetaldehyde. 2-Aminoethylphosphonate + Pyruvate <=> Phosphonoacetaldehyde + L-Alanine (R04152, EC 2.6.1.37). Catalysed by 2-aminoethylphosphonate-pyruvate transaminase: phnW (GF111_01690).
